Cardiolipin Biosynthesis CL(18:4(6Z,9Z,12Z,15Z)/20:4(5Z,8Z,11Z,14Z)/18:0/22:6(4Z,7Z,10Z,13Z,16Z,19Z)) (SMP0250004, PW251769)

Organism: Homo sapiens
Category: Metabolite Pathway / Metabolic

Reactions among these elements:
1. Dihydroxyacetone phosphate + NADH => Glycerol 3-phosphate + NAD; catalysed by Glycerol-3-phosphate dehydrogenase [NAD(+)], cytoplasmic (GPD1)
2. Stearidonoyl-CoA + Glycerol 3-phosphate => Coenzyme A + LysoPA(18:4(6Z,9Z,12Z,15Z)/0:0); catalysed by Glycerol-3-phosphate acyltransferase (GPAM)
3. LysoPA(18:4(6Z,9Z,12Z,15Z)/0:0) + Arachidonyl-CoA => Coenzyme A + PA(18:4(6Z,9Z,12Z,15Z)/20:4(5Z,8Z,11Z,14Z)); catalysed by 1-Acyl-sn-glycerol-3-phosphate acyltransferase epsilon

Proteins:
Glycerol-3-phosphate dehydrogenase [NAD(+)], cytoplasmic (GPD1, P21695); 1-Acyl-sn-glycerol-3-phosphate acyltransferase epsilon (AGPAT5, Q9NUQ2); Phosphatidate cytidylyltransferase 2 (CDS2, O95674); CDP-diacylglycerol--glycerol-3-phosphate 3-phosphatidyltransferase, mitochondrial (PGS1, Q32NB8); Phosphatidylglycerophosphatase and protein-tyrosine phosphatase 1 (PTPMT1, Q8WUK0); Cardiolipin synthase (CRLS1, Q9UJA2); Glycerol-3-phosphate acyltransferase

Genes in the diagram:
GPAM

Metabolites:
Arachidonyl-CoA; CDP-DG(18:0/22:6(4Z,7Z,10Z,13Z,16Z,19Z)); Coenzyme A; Cytidine monophosphate; Cytidine triphosphate; Dihydroxyacetone phosphate; Glycerol 3-phosphate; Hydrogen Ion; LysoPA(18:4(6Z,9Z,12Z,15Z)/0:0); NAD; NADH; PA(18:4(6Z,9Z,12Z,15Z)/20:4(5Z,8Z,11Z,14Z)); PG(16:0/16:0); Phosphate; Pyrophosphate; Stearidonoyl-CoA; Water

Description:
Cardiolipin (CL) is an important component of the inner mitochondrial membrane where it constitutes about 20% of the total lipid composition. It is essential for the optimal function of numerous enzymes that are involved in mitochondrial energy metabolism (Wikipedia). Cardiolipin biosynthesis occurs mainly in the mitochondria, but there also exists an alternative synthesis route for CDP-diacylglycerol that takes place in the endoplasmic reticulum. This second route may supplement this pathway. All membrane-localized enzymes are coloured dark green in the image. First, dihydroxyacetone phosphate (or glycerone phosphate) from glycolysis is used by the cytosolic enzyme glycerol-3-phosphate dehydrogenase [NAD(+)] to synthesize sn-glycerol 3-phosphate. Second, the mitochondrial outer membrane enzyme glycerol-3-phosphate acyltransferase esterifies an acyl-group to the sn-1 position of sn-glycerol 3-phosphate to form 1-acyl-sn-glycerol 3-phosphate (lysophosphatidic acid or LPA). Third, the enzyme 1-acyl-sn-glycerol-3-phosphate acyltransferase converts LPA into phosphatidic acid (PA or 1,2-diacyl-sn-glycerol 3-phosphate) by esterifying an acyl-group to the sn-2 position of the glycerol backbone. PA is then transferred to the inner mitochondrial membrane to continue cardiolipin synthesis. Fourth, magnesium-dependent phosphatidate cytidylyltransferase catalyzes the conversion of PA into CDP-diacylglycerol. Fifth, CDP-diacylglycerol--glycerol-3-phosphate 3-phosphatidyltransferase synthesizes phosphatidylglycerophosphate (PGP). Sixth, phosphatidylglycerophosphatase and protein-tyrosine phosphatase dephosphorylates PGP to form phosphatidylglycerol (PG). Last, cardiolipin synthase catalyzes the synthesis of cardiolipin by transferring a phosphatidyl group from a second CDP-diacylglycerol to PG. It requires a divalent metal cation cofactor.

References:
PMID 16678169, PMID 21173190, PMID 22409430, PMID 16460752, PMID 24549054, PMID 7772607, PMID 14702039, PMID 17974005